Lysosome - Sphingomonas sp. NIBR02145
KEGG pathway spnb04142
Organism: Sphingomonas sp. NIBR02145 (Prokaryotes > Bacteria > Alphaproteobacteria > Sphingomonas)
The steps and any description are KEGG's general ones. This genome's genes are matched to them by orthology.
Only part of this genome's gene assignments is listed here.
Class: Cellular Processes > Transport and catabolism

[Genes]
O3305_17890: beta-glucuronidase [K01195; EC 3.2.1.31]
O3305_05200: beta-N-acetylglucosaminidase domain-containing protein [K01197; EC 3.2.1.35]
O3305_06035: alpha-L-fucosidase [K01206; EC 3.2.1.51]
O3305_08330: alpha-L-fucosidase [K01206; EC 3.2.1.51]
